Drug metabolism in Homo sapiens (part 1 of 4)
Subsystem of blankName (saracardoso/Metabolic_Models), a genome-scale metabolic model of Homo sapiens. It holds 572 reactions and 55 genes.

- 1'-OH-midazolam-glucuronide [extracellular] => 1'-OH-midazolam-glucuronide [cytosol]. uptake of 1-OH-midazolam-glucuronide into hepatocytes, no gene assigned. PMID 17498391. Closed in the default model.
- 2 CoA + 2 FAD + 2 H2O + 2 NAD+ + 3'-S-hydroxy-pravastatin-CoA => 2 acetyl-CoA + 2 FADH2 + 2 H+ + 2 NADH + O2 + 3'-S-hydroxy-pravastatin-tetranor-CoA in the mitochondria. beta oxidation of 3-S-hydroxy-pravastatin-CoA to tatranor-CoA derivative in hepatocytes, mitochondria (EC 1.3.99.-, 4.2.1.17, 1.1.1.211, 2.3.1.16), encoded by ACADVL or HADHA or HADHB. PMID 1680649.
- 3'-S-hydroxy-pravastatin-tetranor-CoA [mitochondria] <=> 3'-S-hydroxy-pravastatin-tetranor-CoA [cytosol]. 3HPVSTETCOAitm, no gene assigned.
- H2O + 3'-S-hydroxy-pravastatin-tetranor-CoA => CoA + H+ + 3'-S-hydroxy-pravastatin-tetranor in the cytosol. 3HPVSTEThc, no gene assigned.
- ATP [cytosol] + H2O [cytosol] + 3'-S-hydroxy-pravastatin-tetranor [cytosol] => ADP [cytosol] + H+ [cytosol] + Pi [cytosol] + 3'-S-hydroxy-pravastatin-tetranor [extracellular]. efflux of 3-S-hydroxy-pravastatin-tetranor into bile, encoded by ABCC2 or ABCB11 or ABCG2. PMID 16714062, 17177112. Closed in the default model.
- 3'-S-hydroxy-pravastatin-tetranor [cytosol] <=> 3'-S-hydroxy-pravastatin-tetranor [extracellular]. exit of 3-S-hydroxy-pravastatin-tetranor into hepatic vein, no gene assigned. PMID 1680649, 11192473, 9804052, 16714062, 18563955.
- SAM + 3-hydroxy-acetaminophen => H+ + SAH + 3-methoxy-acetaminophen in the cytosol. formation of 3-methoxy-acetaminophen in hepatocytes, no gene assigned. PMID 6705983, 3936286, 12418493. Closed in the default model.
- PAPS + SAH + 3-methoxy-acetaminophen => PAP + SAM + sulphate-conjugate-3-methoxy-acetaminophen in the cytosol. sulphation of 3-methoxy-acetaminophen in hepatocytes, no gene assigned. PMID 1026559, 11215692. Closed in the default model.
- ATP [cytosol] + H2O [cytosol] + sulphate-conjugate-3-methoxy-acetaminophen [cytosol] => ADP [cytosol] + H+ [cytosol] + Pi [cytosol] + sulphate-conjugate-3-methoxy-acetaminophen [extracellular]. efflux of sulphate-conjugate-3-methoxy-acetaminophen into hepatic vein, no gene assigned. PMID 1026559, 11215692. Closed in the default model.
- 3-methoxy-acetaminophen [cytosol] => 3-methoxy-acetaminophen [endoplasmic reticulum]. 3MEACMPitr, no gene assigned. Closed in the default model.
- SAH + UDP-glucuronate + 3-methoxy-acetaminophen => SAM + UDP + glucuronide-conjugate of 3-methoxy-acetaminophen in the endoplasmic reticulum. glucuronidation of 3-methoxy-acetaminophen in hepatocytes (EC 2.4.1.17), encoded by UGT1A6 or UGT1A9 or UGT1A1. PMID 1026559, 11215692. Closed in the default model.
- ATP [cytosol] + H2O [cytosol] + 3-hydroxy-acetaminophen [cytosol] => ADP [cytosol] + H+ [cytosol] + Pi [cytosol] + 3-hydroxy-acetaminophen [extracellular]. efflux of 3-OH-acetaminophen into hepatic vein, no gene assigned. PMID 1026559, 11215692. Closed in the default model.
- H+ + NADPH + O2 + 3-alpha-iso-pravastatin => H2O + NADP+ + 5,6-epoxy-3-alpha-iso-pravastatin in the endoplasmic reticulum. oxidation of 3-alpha-iso-pravastatin to 5,6-epoxy-3-alpha-iso-pravastatin in hepatocytes (EC 1.14.13.-), encoded by CYP3A4. PMID 9929499, 1680649, 9804052, 11192474. Closed in the default model.
- 5,6-epoxy-3-alpha-iso-pravastatin [endoplasmic reticulum] => 5,6-epoxy-3-alpha-iso-pravastatin [cytosol]. 56EPPVSitr, no gene assigned. Closed in the default model.
- ATP [cytosol] + H2O [cytosol] + 5,6-epoxy-3-alpha-iso-pravastatin [cytosol] => ADP [cytosol] + H+ [cytosol] + Pi [cytosol] + 5,6-epoxy-3-alpha-iso-pravastatin [extracellular]. efflux of 5,6-epoxy-3-alpha-iso-pravastatin into bile, encoded by ABCC2 or ABCB11 or ABCG2. PMID 16714062, 17177112. Closed in the default model.
- 5,6-epoxy-3-alpha-iso-pravastatin [cytosol] => 5,6-epoxy-3-alpha-iso-pravastatin [extracellular]. exit of 5,6-epoxy-3-alpha-iso-pravastatin into hepatic vein, no gene assigned. PMID 1680649, 11192473, 9804052, 16714062, 18563955. Closed in the default model.
- 5-hydroxy-fluvastatin-glucuronide [cytosol] => 5-hydroxy-fluvastatin-glucuronide [extracellular]. exit of 5-hydroxy-fluvastatin-glucuronide into hepatic vein for excretion in urine, no gene assigned. PMID 8104114, 11368292. Closed in the default model.
- H2O + 6'-beta-carboxy-simvastatin-lactone form => H+ + 6'-beta-carboxy-simvastatin-acid form in the cytosol. conversion of 6-beta-carboxy simvastatin lactone to acid form (EC 3.1.1.2), encoded by PON3. PMID 1976071, 9321523. Closed in the default model.
- ATP [cytosol] + H2O [cytosol] + 6'-beta-carboxy-simvastatin-acid form [cytosol] => ADP [cytosol] + H+ [cytosol] + Pi [cytosol] + 6'-beta-carboxy-simvastatin-acid form [extracellular]. efflux of 6-beta-carboxy-simvastatin-acid form into bile, no gene assigned. Closed in the default model.
- 6'-beta-hydroxy-lovastatin lactone form [extracellular] <=> 6'-beta-hydroxy-lovastatin lactone form [cytosol]. uptake of 6-beta-hydroxy-lovastatin by hepatocytes, no gene assigned. PMID 16714062, 19785645.
- H2O + 6'-beta-hydroxy-lovastatin lactone form => H+ + 6'-beta-hydroxy-lovastatin-acid form in the cytosol. conversion of lactone form of 6-beta-hydroxy-lovastatin to acid form (EC 3.1.1.2), encoded by PON3. PMID 7905377.
- 6'-beta-hydroxy-lovastatin-acid form => 3'-hydroxy-iso-delta-4',5'-hydroxy acid form of lovastatin in the cytosol. acid catalyzed rearrangement of 6-beta-hydroxy-lovastatin-acid form, no gene assigned. PMID 7905377.
- ATP [cytosol] + H2O [cytosol] + 3'-hydroxy-iso-delta-4',5'-hydroxy acid form of lovastatin [cytosol] => ADP [cytosol] + H+ [cytosol] + Pi [cytosol] + 3'-hydroxy-iso-delta-4',5'-hydroxy acid form of lovastatin [extracellular]. release of 3-hydroxy-iso-delta-4,5-hydroxy acid form of lovastatin into bile, encoded by ABCB1.
- H2O + 6'-beta-hydroxy-methyl-simvastatin-lactone form => H+ + 6'-beta-hydroxy-methyl-simvastatin-acid form in the cytosol. conversion of 6-beta-hydroxy-methyl simvastatin lactone to acid form (EC 3.1.1.2), encoded by PON3. PMID 1976071, 9321523. Closed in the default model.
- ATP [cytosol] + H2O [cytosol] + 6'-beta-hydroxy-methyl-simvastatin-acid form [cytosol] => ADP [cytosol] + H+ [cytosol] + Pi [cytosol] + 6'-beta-hydroxy-methyl-simvastatin-acid form [extracellular]. efflux of 6-beta-hydroxy-methyl-simvastatin-acid into bile, no gene assigned. Closed in the default model.
- 6'-exomethylene-lovastatin lactone form [extracellular] <=> 6'-exomethylene-lovastatin lactone form [cytosol]. uptake of 6-exomethylene-lovastatin by hepatocytes, no gene assigned. PMID 16714062, 19785645.
- H2O + 6'-exomethylene-lovastatin lactone form => H+ + 6'-exomethylene-lovastatin-acid form in the cytosol. conversion of lactone form of 6-exomethylene-lovastatin to acid form (EC 3.1.1.2), encoded by PON3. PMID 9929499, 15772423, 1929403.
- ATP [cytosol] + H2O [cytosol] + 6'-exomethylene-lovastatin-acid form [cytosol] => ADP [cytosol] + H+ [cytosol] + Pi [cytosol] + 6'-exomethylene-lovastatin-acid form [extracellular]. release of 6-exomethylene-lovastatin-acid form into bile, encoded by ABCB1.
- 6-hydroxy-fluvastatin-glucuronide [cytosol] => 6-hydroxy-fluvastatin-glucuronide [extracellular]. exit of 6-hydroxy-fluvastatin-glucuronide into hepatic vein for excretion in urine, no gene assigned. PMID 8104114, 11368292. Closed in the default model.
- ATP [cytosol] + H2O [cytosol] + 6-hydroxy-fluvastatin [cytosol] => ADP [cytosol] + H+ [cytosol] + Pi [cytosol] + 6-hydroxy-fluvastatin [extracellular]. efflux of 6-hydroxy-fluvastatin into bile for excretion into faeces, no gene assigned. Closed in the default model.
- H+ + NADPH + O2 + 3-alpha-iso-pravastatin => H2O + NADP+ + 7-hydroxy-3-alpha-iso-pravastatin in the endoplasmic reticulum. oxidation of 3-alpha-iso-pravastatin to 7-hydroxy-3-alpha-iso-pravastatin in hepatocytes (EC 1.14.13.-), encoded by CYP3A4. PMID 9929499, 1680649, 9804052, 11192474. Closed in the default model.
- 7-hydroxy-3-alpha-iso-pravastatin [endoplasmic reticulum] => 7-hydroxy-3-alpha-iso-pravastatin [cytosol]. 7HPVSitr, no gene assigned. Closed in the default model.
- ATP [cytosol] + H2O [cytosol] + 7-hydroxy-3-alpha-iso-pravastatin [cytosol] => ADP [cytosol] + H+ [cytosol] + Pi [cytosol] + 7-hydroxy-3-alpha-iso-pravastatin [extracellular]. efflux of 7-hydroxy-3-alpha-iso-pravastatin into bile, encoded by ABCC2 or ABCB11 or ABCG2. PMID 16714062, 17177112. Closed in the default model.
- 7-hydroxy-3-alpha-iso-pravastatin [cytosol] => 7-hydroxy-3-alpha-iso-pravastatin [extracellular]. exit of 7-hydroxy-3-alpha-iso-pravastatin into hepatic vein, no gene assigned. PMID 1680649, 11192473, 9804052, 16714062, 18563955. Closed in the default model.
- H+ [extracellular] + allopurinol [extracellular] => H+ [cytosol] + allopurinol [cytosol]. uptake of allopurinol by the enterocytes, encoded by SLC28A3. PMID 17655371. Closed in the default model.
- H2O + O2 + allopurinol => H2O2 + oxypurinol in the cytosol. oxidation of allopurinol to oxypurinol in hepatocytes (EC 1.17.3.2, 1.2.3.1), encoded by AOX1 or XDH. PMID 17655371.
- oxypurinol + udp-ribose => H+ + UDP + oxypurinol-1-riboside in the cytosol. conjugation of oxypurinol to oxypurinol-1-riboside, no gene assigned. PMID 17655371. Closed in the default model.
- oxypurinol-1-riboside [cytosol] => oxypurinol-1-riboside [extracellular]. release of oxypurinol-1-riboside into hepatic vein, no gene assigned. PMID 17655371. Closed in the default model.
- oxypurinol + udp-ribose => H+ + UDP + oxypurinol-7-riboside in the cytosol. conjugation of oxypurinol to oxypurinol-7-riboside, no gene assigned. PMID 17655371. Closed in the default model.
- oxypurinol-7-riboside [cytosol] => oxypurinol-7-riboside [extracellular]. release of oxypurinol-7-riboside into hepatic vein, no gene assigned. PMID 17655371. Closed in the default model.
- H+ [cytosol] + oxypurinol [cytosol] <=> H+ [extracellular] + oxypurinol [extracellular]. release of oxypurinol into portal blood, no gene assigned. PMID 17655371.
- oxypurinol [extracellular] => oxypurinol [cytosol]. uptake of oxypurinol by hepatocytes, encoded by SLC22A7. PMID 17655371. Closed in the default model.
- allopurinol [extracellular] <=> allopurinol [cytosol]. uptake of allopurinol by the hepatocytes, encoded by SLC22A7. PMID 17655371.
- Na+ [extracellular] + allopurinol [extracellular] => Na+ [cytosol] + allopurinol [cytosol]. uptake of allopurinol by the enterocytes, encoded by SLC28A2 or SLC28A1 or SLC28A3. PMID 14625347, 17722647. Closed in the default model.
- AM1Ac (cyclosporine) [cytosol] => AM1Ac (cyclosporine) [extracellular]. efflux of AM1Ac-cyclosporine into hepatic vein, no gene assigned. PMID 1788988, 8361996, 8595701, 3276417. Closed in the default model.
- ATP [cytosol] + H2O [cytosol] + AM1c-glucuronide (cyclosporine) [cytosol] => ADP [cytosol] + H+ [cytosol] + Pi [cytosol] + AM1c-glucuronide (cyclosporine) [extracellular]. efflux of AM1c-glucuronide into bile, no gene assigned. PMID 8361996, 8595701, 3276417, 1788988. Closed in the default model.
- S-carboxy ibuprofen glucuronide [cytosol] => S-carboxy ibuprofen glucuronide [extracellular]. release of S-carboxy ibuprofen glucuronide into hepatic vein, no gene assigned. PMID 9515184. Closed in the default model.
- H+ + H2O + SAH + cerivastatin-M31 => SAM + cerivastatin-M23 in the cytosol. de-lactonization of cerivastatin-M31 to cerivastatin-M23 in hepatocytes, no gene assigned. PMID 9172950, 11950779, 15801541. Closed in the default model.
- ATP [cytosol] + H2O [cytosol] + cerivastatin-M23 [cytosol] => ADP [cytosol] + H+ [cytosol] + Pi [cytosol] + cerivastatin-M23 [extracellular]. efflux of cerivastatin-M23 into bile, encoded by ABCG2. Closed in the default model.
- cerivastatin-M23 [cytosol] => cerivastatin-M23 [extracellular]. exit of cerivastatin-M23 into hepatic vein, no gene assigned. PMID 10976657. Closed in the default model.
- deoxy-fluvastatin-dinor [cytosol] => deoxy-fluvastatin-dinor [extracellular]. exit of deoxy-fluvastatin-dinor into hepatic vein for excretion in urine, no gene assigned. PMID 8104114, 11368292. Closed in the default model.
- ATP [cytosol] + H2O [cytosol] + N-desisopropyl-fluvastatin [cytosol] => ADP [cytosol] + H+ [cytosol] + Pi [cytosol] + N-desisopropyl-fluvastatin [extracellular]. efflux of N-desisopropyl-fluvastatin into bile for excretion into faeces, no gene assigned. Closed in the default model.
- ATP [cytosol] + H2O [cytosol] + 31-O-Desmethyl,19-Hydroxy,37, 39-Epoxy-tacrolimus [cytosol] => ADP [cytosol] + H+ [cytosol] + Pi [cytosol] + 31-O-Desmethyl,19-Hydroxy,37, 39-Epoxy-tacrolimus [extracellular]. efflux of 31-O-Desmethyl,19-Hydroxy,37, 39-Epoxy-tacrolimus into bile, no gene assigned. PMID 10348790, 17965516, 12190331, 7534100. Closed in the default model.
- 31-O-Desmethyl,19-Hydroxy,37, 39-Epoxy-tacrolimus [cytosol] => 31-O-Desmethyl,19-Hydroxy,37, 39-Epoxy-tacrolimus [extracellular]. exit of 31-O-Desmethyl,19-Hydroxy,37, 39-Epoxy-tacrolimus into hepatic vein, no gene assigned. PMID 10348790, 17965516, 12190331, 7534100. Closed in the default model.
- des-isopropyl-dihydro-fluvastatin-tetranor-glucuronide [cytosol] => des-isopropyl-dihydro-fluvastatin-tetranor-glucuronide [extracellular]. exit of des-isopropyl-dihydro-fluvastatin-tetranor-glucuronide into hepatic vein for excretion in urine, no gene assigned. PMID 8104114, 11368292. Closed in the default model.
- des-isopropyl-dihydro-fluvastatin-tetranor [cytosol] => des-isopropyl-dihydro-fluvastatin-tetranor [extracellular]. exit of des-isopropyl-dihydro-fluvastatin-tetranor into hepatic vein for excretion in urine, no gene assigned. PMID 8104114, 11368292. Closed in the default model.
- ATP [cytosol] + H2O [cytosol] + glucuronide-conjugate of 3-methoxy-acetaminophen [cytosol] => ADP [cytosol] + H+ [cytosol] + Pi [cytosol] + glucuronide-conjugate of 3-methoxy-acetaminophen [extracellular]. efflux of glucuronide-conjugate of 3-methoxy-acetaminophen into hepatic vein, no gene assigned. PMID 1026559, 11215692. Closed in the default model.
- ATP [cytosol] + H2O [cytosol] + glucuronide-thiomethyl-acetaminophen conjugate [cytosol] => ADP [cytosol] + H+ [cytosol] + Pi [cytosol] + glucuronide-thiomethyl-acetaminophen conjugate [extracellular]. efflux of glucuronide-thiomethyl-acetaminophen conjugate into hepatic vein, no gene assigned. PMID 1026559, 11215692. Closed in the default model.
- urate [cytosol] + ibuprofen-R [extracellular] => urate [extracellular] + ibuprofen-R [cytosol]. uptake of ibuprofen-R into hepatocytes, no gene assigned. PMID 9918568, 21389119, 10462545, 18309312, 12883891. Closed in the default model.
- ATP + CoA + ibuprofen-R => AMP + PPi + ibuprofen-CoA-R form in the cytosol. thioesterification of ibuprofen_R in hepatocytes (EC 6.2.1.3), encoded by ACSL1. PMID 10725307, 1859831, 8381432, 18988084.
- ibuprofen-CoA-R form <=> ibuprofen-CoA-S form in the cytosol. chiral conversion of R to S form of iburpofen in hepatocytes (EC 5.1.99.4), encoded by AMACR. PMID 8381432, 19949916.
- H2O + ibuprofen-CoA-S form => CoA + H+ + ibuprofen-S in the cytosol. hydrolysis of ibuprofen-CoA in hepatocytes (EC 3.1.2.2, 3.1.2.27, 3.1.2.-), encoded by ACOT8 or ACOT2 or ACOT11 or ACOT4. PMID 9299485. Closed in the default model.
- ATP [cytosol] + H2O [cytosol] + ibuprofen-S [cytosol] => ADP [cytosol] + H+ [cytosol] + Pi [cytosol] + ibuprofen-S [extracellular]. biliary excretion of ibuprofen from hepatocytes, no gene assigned. PMID 20032540. Closed in the default model.
- urate [cytosol] + ibuprofen-S [extracellular] => urate [extracellular] + ibuprofen-S [cytosol]. uptake of ibuprofen-S into hepatocytes, no gene assigned. PMID 9918568, 21389119, 10462545, 18309312, 12883891. Closed in the default model.
- ibuprofen-S [cytosol] => ibuprofen-S [endoplasmic reticulum]. IBUP_Sitr, no gene assigned. Closed in the default model.
- UDP-glucuronate + ibuprofen-S => UDP + ibuprofen acyl glucuronide in the endoplasmic reticulum. glucuronidation of ibuprofen in hepatocytes (EC 2.4.1.17), encoded by UGT2B7 or UGT1A9 or UGT1A3. PMID 21862693, 11154740, 10836148, 20926620. Closed in the default model.
- ibuprofen acyl glucuronide [endoplasmic reticulum] => ibuprofen acyl glucuronide [cytosol]. IBUPGLUCitr, no gene assigned. Closed in the default model.
- ATP [cytosol] + H2O [cytosol] + ibuprofen acyl glucuronide [cytosol] => ADP [cytosol] + H+ [cytosol] + Pi [cytosol] + ibuprofen acyl glucuronide [extracellular]. release of iboprofen acyl glucuronides into the portal blood, no gene assigned. PMID 19889793. Closed in the default model.
- ibuprofen acyl glucuronide [extracellular] => ibuprofen acyl glucuronide [cytosol]. uptake of ibuprofen acyl glucuronide into hepatocytes, no gene assigned. Closed in the default model.
- H+ + NADPH + O2 + ibuprofen-S => H2O + NADP+ + 1-hydroxy S-ibuprofen in the endoplasmic reticulum. oxidation of S-ibuprofen to 1-hydroxy ibuprofen (EC 1.14.13.-), encoded by CYP2C9. PMID 12296989. Closed in the default model.
- UDP-glucuronate + 1-hydroxy S-ibuprofen => UDP + 1-hydroxy S-ibuprofen-glucuronide in the endoplasmic reticulum. glucuronidation of 1-hydroxy ibuprofen (EC 2.4.1.17), encoded by UGT2B7 or UGT1A9 or UGT1A3. PMID 9515184. Closed in the default model.
- 1-hydroxy S-ibuprofen-glucuronide [endoplasmic reticulum] => 1-hydroxy S-ibuprofen-glucuronide [cytosol]. 1HIBUPGLUitr, no gene assigned. Closed in the default model.
- 1-hydroxy S-ibuprofen-glucuronide [cytosol] => 1-hydroxy S-ibuprofen-glucuronide [extracellular]. release of 1-hydroxy S-ibuprofen-glucuronide into hepatic vein, no gene assigned. PMID 9515184. Closed in the default model.
- 1-hydroxy S-ibuprofen [endoplasmic reticulum] => 1-hydroxy S-ibuprofen [cytosol]. 1HIBUP_Sitr, no gene assigned. Closed in the default model.
- 1-hydroxy S-ibuprofen [cytosol] => 1-hydroxy S-ibuprofen [extracellular]. release of 1-hydroxy-ibuprofen into hepatic vein, no gene assigned. PMID 9515184. Closed in the default model.
- H+ + NADPH + O2 + ibuprofen-S => H2O + NADP+ + 2-hydroxy-S-ibuprofen in the endoplasmic reticulum. oxidation of S-ibuprofen to 2-hydroxy-ibuprofen in heaptocytes (EC 1.14.13.-, 1.14.14.1), encoded by CYP2C9 or CYP2C8 or CYP3A4 or CYP2C19. PMID 9296349, 12296989, 18787056. Closed in the default model.
- UDP-glucuronate + 2-hydroxy-S-ibuprofen => UDP + 2-hydroxy S-ibuprofen-glucuronide in the endoplasmic reticulum. glucuronidation of S-2-hydroxy ibuprofen (EC 2.4.1.17), encoded by UGT2B7 or UGT1A9 or UGT1A3. PMID 9515184. Closed in the default model.
- 2-hydroxy S-ibuprofen-glucuronide [endoplasmic reticulum] => 2-hydroxy S-ibuprofen-glucuronide [cytosol]. 2HIBUPGLUC_Sitr, no gene assigned. Closed in the default model.
- 2-hydroxy S-ibuprofen-glucuronide [cytosol] => 2-hydroxy S-ibuprofen-glucuronide [extracellular]. release of 2-hydroxy S-ibuprofen-glucuronide into hepatic vein, no gene assigned. PMID 9515184. Closed in the default model.
- 2-hydroxy-S-ibuprofen [endoplasmic reticulum] => 2-hydroxy-S-ibuprofen [cytosol]. 2HIBUP_Sitr, no gene assigned. Closed in the default model.
- 2-hydroxy-S-ibuprofen [cytosol] => 2-hydroxy-S-ibuprofen [extracellular]. release of S-2-hydroxy-ibuprofen into hepatic vein, no gene assigned. PMID 9515184. Closed in the default model.
- H+ + NADPH + O2 + ibuprofen-S => H2O + NADP+ + 3-hydroxy S-ibuprofen in the endoplasmic reticulum. oxidation of S-ibuprofen to 3-hydroxy-ibuprofen in heaptocytes (EC 1.14.13.-, 1.14.14.1), encoded by CYP2C9 or CYP2C8 or CYP3A4 or CYP2C19. PMID 9296349, 18787056. Closed in the default model.
- UDP-glucuronate + 3-hydroxy S-ibuprofen => UDP + 3-hydroxy S-ibuprofen-glucuronide in the endoplasmic reticulum. glucuronidation of S-3-hydroxy ibuprofen (EC 2.4.1.17), encoded by UGT2B7 or UGT1A9 or UGT1A3. PMID 9515184. Closed in the default model.
- 3-hydroxy S-ibuprofen-glucuronide [endoplasmic reticulum] => 3-hydroxy S-ibuprofen-glucuronide [cytosol]. 3HIBUPGLUC_Sitr, no gene assigned. Closed in the default model.
- 3-hydroxy S-ibuprofen-glucuronide [cytosol] => 3-hydroxy S-ibuprofen-glucuronide [extracellular]. release of 3-hydroxy S-ibuprofen-glucuronide into hepatic vein, no gene assigned. PMID 9515184. Closed in the default model.
- 3-hydroxy S-ibuprofen [endoplasmic reticulum] => 3-hydroxy S-ibuprofen [cytosol]. 3HIBUP_Sitr, no gene assigned. Closed in the default model.
- 3-hydroxy S-ibuprofen [cytosol] => 3-hydroxy S-ibuprofen [extracellular]. release of S-3-hydroxy-ibuprofen into hepatic vein, no gene assigned. PMID 9515184. Closed in the default model.
- O2 + 3-hydroxy S-ibuprofen => H+ + H2O + S-carboxy ibuprofen in the cytosol. oxidation of S-3-hydroxy ibuprofen to S-carboxy ibuprofen (EC 1.14.13.-), encoded by CYP2C9. PMID 9515184, 12296989, 9296349. Closed in the default model.
- S-carboxy ibuprofen [cytosol] => S-carboxy ibuprofen [extracellular]. release of S-carboxy ibuprofen into hepatic vein, no gene assigned. PMID 9515184. Closed in the default model.
- S-carboxy ibuprofen [cytosol] => S-carboxy ibuprofen [endoplasmic reticulum]. CARIBUP_Sitr, no gene assigned. Closed in the default model.
- UDP-glucuronate + S-carboxy ibuprofen => UDP + S-carboxy ibuprofen glucuronide in the endoplasmic reticulum. glucuronidation of S-carboxy ibuprofen (EC 2.4.1.17), encoded by UGT2B7 or UGT1A9 or UGT1A3. PMID 9515184. Closed in the default model.
- ibuprofen-S [extracellular] => ibuprofen-S [cytosol]. passive diffusion of ibuprofen_S, no gene assigned. PMID 20726987. Closed in the default model.
- taurine + ibuprofen-CoA-S form => CoA + H+ + taurine conjugate of S-ibuprofen in the cytosol. taurine conjugation of S-ibuprofen, no gene assigned.
- taurine conjugate of S-ibuprofen [cytosol] <=> taurine conjugate of S-ibuprofen [extracellular]. release of taurine conjugate of S-ibuprofen into hepatic vein, no gene assigned. PMID 9515184.
- ibuprofen-R [extracellular] <=> ibuprofen-R [cytosol]. passive diffusion of ibuprofen_R, no gene assigned. PMID 20726987.
- ibuprofen-R [cytosol] => ibuprofen-R [endoplasmic reticulum]. IBUP_Ritr, no gene assigned. Closed in the default model.
- H+ + NADPH + O2 + ibuprofen-R => H2O + NADP+ + 2-hydroxy-R-ibuprofen in the endoplasmic reticulum. oxidation of R-ibuprofen to 2-hydroxy-ibuprofen in heaptocytes (EC 1.14.13.-, 1.14.14.1), encoded by CYP2C9 or CYP2C8 or CYP3A4 or CYP2C19. PMID 9296349, 18787056. Closed in the default model.
- 2-hydroxy-R-ibuprofen [endoplasmic reticulum] => 2-hydroxy-R-ibuprofen [cytosol]. 2HIBUP_Ritr, no gene assigned. Closed in the default model.
- 2-hydroxy-R-ibuprofen [cytosol] => 2-hydroxy-R-ibuprofen [extracellular]. release of R-2-hydroxy-ibuprofen into hepatic vein, no gene assigned. PMID 9515184. Closed in the default model.
- H+ + NADPH + O2 + ibuprofen-R => H2O + NADP+ + 3-hydroxy R-ibuprofen in the endoplasmic reticulum. oxidation of R-ibuprofen to 3-hydroxy-ibuprofen in heaptocytes (EC 1.14.13.-, 1.14.14.1), encoded by CYP2C9 or CYP2C8 or CYP3A4 or CYP2C19. PMID 9296349, 18787056. Closed in the default model.
- 3-hydroxy R-ibuprofen [endoplasmic reticulum] => 3-hydroxy R-ibuprofen [cytosol]. 3HIBUP_Ritr, no gene assigned. Closed in the default model.
- 3-hydroxy R-ibuprofen [cytosol] => 3-hydroxy R-ibuprofen [extracellular]. release of R-3-hydroxy-ibuprofen into hepatic vein, no gene assigned. PMID 9515184. Closed in the default model.
- O2 + 3-hydroxy R-ibuprofen => H+ + H2O + R-carboxy ibuprofen in the cytosol. oxidation of R-3-hydroxy ibuprofen to R-carboxy ibuprofen (EC 1.14.13.-), encoded by CYP2C9. PMID 9515184, 12296989, 9296349. Closed in the default model.
- R-carboxy ibuprofen [cytosol] => R-carboxy ibuprofen [extracellular]. release of R-carboxy ibuprofen into hepatic vein, no gene assigned. PMID 9515184. Closed in the default model.
- Losartan-E3174/ losartan-M6 [extracellular] => Losartan-E3174/ losartan-M6 [cytosol]. uptake of Losartan-E3174 into hepatocytes via diffusion, no gene assigned. PMID 16029066. Closed in the default model.
- Losartan-N1-glucuronide [cytosol] => Losartan-N1-glucuronide [extracellular]. efflux of Losartan-N1-glucuronide into hepatic vein, no gene assigned. PMID 9918907, 16029066, 9518174, 1352222. Closed in the default model.
- Losartan-M1 [cytosol] => Losartan-M1 [extracellular]. efflux of Losartan-M1 into hepatic vein, no gene assigned. PMID 9918907, 16029066, 9518174, 1352222. Closed in the default model.
- Losartan-M2 [cytosol] => Losartan-M2 [extracellular]. efflux of Losartan-M2 into hepatic vein, no gene assigned. PMID 9918907, 16029066, 9518174, 1352222. Closed in the default model.
- Losartan-M4 (glucuronide derivative) [cytosol] => Losartan-M4 (glucuronide derivative) [extracellular]. efflux of Losartan-M4 (glucuronide derivative) into hepatic vein, no gene assigned. PMID 9918907, 16029066, 9518174, 1352222. Closed in the default model.
- Losartan-M5 [cytosol] => Losartan-M5 [extracellular]. efflux of Losartan-M5 into hepatic vein, no gene assigned. PMID 9918907, 16029066, 9518174, 1352222. Closed in the default model.
- Losartan-N2-glucuronide / Losartan-M7 [extracellular] => Losartan-N2-glucuronide / Losartan-M7 [cytosol]. uptake of Losartan-N2-glucuronide / Losartan-M7 into hepatocytes via diffusion, no gene assigned. PMID 16029066. Closed in the default model.
- ATP [cytosol] + H2O [cytosol] + N-desmethyl-rosuvastatin [cytosol] => ADP [cytosol] + H+ [cytosol] + Pi [cytosol] + N-desmethyl-rosuvastatin [extracellular]. efflux of N-desmethyl-rosuvastatin into bile, encoded by ABCG2. Closed in the default model.
- NADP+ + nifedipine => H+ + NADPH + Nitropyridine metabolite of nifedipine in the cytosol. oxidation of nifepine to nitropyridine metabolite in hepatocytes, no gene assigned. PMID 3203042, 12814972, 3609112. Closed in the default model.
- Nitropyridine metabolite of nifedipine [cytosol] => Nitropyridine metabolite of nifedipine [extracellular]. exit of nitropyridine metabolite of nifedipine into portal vein, no gene assigned. PMID 3203042. Closed in the default model.
- Nitropyridine metabolite of nifedipine [cytosol] => Nitropyridine metabolite of nifedipine [endoplasmic reticulum]. NFDNPYitr, no gene assigned. Closed in the default model.
- SAH + Nitropyridine metabolite of nifedipine => SAM + acid metabolite of nifedipine in the endoplasmic reticulum. demethylation of nitropyridine metabolite of nifedipine in hepatocytes, no gene assigned. PMID 3203042, 12814972, 3609112. Closed in the default model.
- H+ + NADPH + O2 + acid metabolite of nifedipine => H2O + NADP+ + hydroxy metabolite of nifedipine in the endoplasmic reticulum. oxidation of acid metabolite of nifedipine in hepatocytes (EC 1.14.13.-, 1.14.14.1), encoded by CYP3A5 or CYP3A4. PMID 3203042, 12814972, 3609112. Closed in the default model.
- hydroxy metabolite of nifedipine [endoplasmic reticulum] => hydroxy metabolite of nifedipine [cytosol]. NFDOHitr, no gene assigned. Closed in the default model.
- H+ + hydroxy metabolite of nifedipine => H2O + lactone form of nifedipine in the cytosol. lactonization of hydroxy metabolite of nifedipine in hepatocytes, no gene assigned. PMID 3203042, 12814972, 3609112. Closed in the default model.
- lactone form of nifedipine [cytosol] => lactone form of nifedipine [extracellular]. exit of lactone form of nifedipine into portal vein, no gene assigned. PMID 3203042. Closed in the default model.
- hydroxy metabolite of nifedipine [cytosol] => hydroxy metabolite of nifedipine [extracellular]. exit of hydroxy metabolite of nifedipine into portal vein, no gene assigned. PMID 3203042. Closed in the default model.
- acid metabolite of nifedipine [endoplasmic reticulum] => acid metabolite of nifedipine [cytosol]. NFDACitr, no gene assigned. Closed in the default model.
- acid metabolite of nifedipine [cytosol] => acid metabolite of nifedipine [extracellular]. exit of acid metabolite of nifedipine into portal vein, no gene assigned. PMID 3203042. Closed in the default model.
- ATP [cytosol] + H2O [cytosol] + pitavastatin-M3 [cytosol] => ADP [cytosol] + H+ [cytosol] + Pi [cytosol] + pitavastatin-M3 [extracellular]. efflux of pitavastatin-M3 into bile, encoded by ABCG2. Closed in the default model.
- ATP [cytosol] + H2O [cytosol] + rosuvastatin-5S-lactone [cytosol] => ADP [cytosol] + H+ [cytosol] + Pi [cytosol] + rosuvastatin-5S-lactone [extracellular]. efflux of rosuvastatin-5S-lactone into bile, encoded by ABCG2. Closed in the default model.
- 2 H2O + rosuvastatin-5S-lactone => 2 H+ + rosuvastatin in the cytosol. conversion of lactone to open acid form of rosuvastatin (EC 3.1.1.81), encoded by PON3. PMID 14693307, 11256847, 22108655, 11950779, 15801541. Closed in the default model.
- ATP [cytosol] + H2O [cytosol] + rosuvastatin [cytosol] => ADP [cytosol] + H+ [cytosol] + Pi [cytosol] + rosuvastatin [extracellular]. efflux of rosuvastatin by BCRP from the enterocytes into lumen, encoded by ABCG2. Closed in the default model.
- HCO3- [cytosol] + rosuvastatin [extracellular] => HCO3- [extracellular] + rosuvastatin [cytosol]. uptake of rosuvastatin by enterocytes, encoded by SLCO1A2 or SLCO2B1. Closed in the default model.
- HCO3- [cytosol] + 3'-S-hydroxy-pravastatin [extracellular] <=> HCO3- [extracellular] + 3'-S-hydroxy-pravastatin [cytosol]. uptake of 3-hydroxy pravastatin by hepatocytes, encoded by SLCO1B1 or SLCO2B1. PMID 17177112.
- HCO3- [cytosol] + atorvastatin-lactone [extracellular] <=> HCO3- [extracellular] + atorvastatin-lactone [cytosol]. uptake of atorvastatin-lactone into hepatocytes, encoded by SLCO1B1 or SLCO2B1.
- HCO3- [cytosol] + simvastatin lactone form [extracellular] <=> HCO3- [extracellular] + simvastatin lactone form [cytosol]. uptake of simvastatin by hepatocytes, encoded by SLCO1B1. PMID 21245207, 19785645, 21942630.
- ATP [cytosol] + H2O [cytosol] + simvastatin lactone form [cytosol] => ADP [cytosol] + H+ [cytosol] + Pi [cytosol] + simvastatin lactone form [extracellular]. efflux of simvastatin by P-gp from the enterocytes into lumen (EC 3.6.3.44), encoded by ABCB1. PMID 15616150.
- simvastatin lactone form [extracellular] => simvastatin lactone form [cytosol]. uptake of simvastatin by enterocytes, no gene assigned. PMID 16714062. Closed in the default model.
- H2O + simvastatin lactone form => H+ + simvastatin dihydroxy acid form in the cytosol. conversion of simvastatin pro-drug to active form (EC 3.1.1.2), encoded by PON3. PMID 1976071, 9321523, 1971563, 11950779. Closed in the default model.
- ATP [cytosol] + H2O [cytosol] + simvastatin dihydroxy acid form [cytosol] => ADP [cytosol] + H+ [cytosol] + Pi [cytosol] + simvastatin dihydroxy acid form [extracellular]. efflux of simvastatin dihydroxy acid form into bile, encoded by ABCB1.
- simvastatin dihydroxy acid form [cytosol] <=> simvastatin dihydroxy acid form [extracellular]. efflux of simvastatin dihydroxy acid form into hepatic vein, no gene assigned. PMID 1971563.
- ATP + simvastatin dihydroxy acid form => AMP + PPi + simvastatin lactone form in the cytosol. conversion of open acid form to lactone form of simvastatin, no gene assigned. PMID 11950779. Closed in the default model.
- simvastatin lactone form [cytosol] => simvastatin lactone form [endoplasmic reticulum]. SMVitr, no gene assigned. Closed in the default model.
- H+ + NADPH + O2 + simvastatin lactone form => NADP+ + 3',5'-dihydrodiol-simvastatin-lactone form in the endoplasmic reticulum. formation of 3,5-dihydrodoil simvastatin (EC 1.14.13.-, 1.14.14.1), encoded by CYP2D6 or CYP3A5 or CYP2C8 or CYP3A4. PMID 9321523. Closed in the default model.
- 3',5'-dihydrodiol-simvastatin-lactone form [endoplasmic reticulum] => 3',5'-dihydrodiol-simvastatin-lactone form [cytosol]. 35DSMVitr, no gene assigned. Closed in the default model.
- ATP [cytosol] + H2O [cytosol] + 3',5'-dihydrodiol-simvastatin-lactone form [cytosol] => ADP [cytosol] + H+ [cytosol] + Pi [cytosol] + 3',5'-dihydrodiol-simvastatin-lactone form [extracellular]. efflux of 3,5-dihydrodiol-simvastatin-lactone form into bile, no gene assigned. Closed in the default model.
- H+ + NADPH + O2 + simvastatin lactone form => H2O + NADP+ + 6'-beta-hydroxy simvastatin lactone in the endoplasmic reticulum. oxidation of simvastatin to 6-beta-hydroxy simvastatin (EC 1.14.13.-, 1.14.14.1), encoded by CYP2D6 or CYP3A5 or CYP2C8 or CYP3A4. PMID 9321523, 9804052, 1976071, 1971563, 15998357, 9217719, 16388406. Closed in the default model.
- 6'-beta-hydroxy simvastatin lactone => 3'-hydroxy-simvastatin-lactone form in the endoplasmic reticulum. acid catalyzed rearrangement of 6-beta-hydroxy-simvastatin to 3-hydroxy simvastatin (EC 1.14.13.-, 1.14.14.1), encoded by CYP2D6 or CYP3A5 or CYP2C8 or CYP3A4. PMID 9321523, 9804052, 1976071, 1971563, 15998357, 9217719, 16388406. Closed in the default model.
- 3'-hydroxy-simvastatin-lactone form [endoplasmic reticulum] => 3'-hydroxy-simvastatin-lactone form [cytosol]. 3HSMVitr, no gene assigned. Closed in the default model.